Model Exported from COBRA Toolbox (duartetorreserick/Genome-scale_metabolic_reconstruction), a genome-scale metabolic model of an organism or community that the file does not name: subsystems with one or two reactions (part 2 of 3)
The model file names no subsystems; reactions are grouped by the subsystem or pathway that their identifiers have in BiGG, VMH, KEGG or MetaCyc, so a group may be only a fragment of its pathway.

indole-3-acetate biosynthesis II
- (E)-(indol-3-yl)acetaldehyde oxime → H2O + (indole-3-yl)acetonitrile in the cytosol. 3-Indoleacetaldoxime hydro-lyase (EC 4.99.1.6), encoded by G_PHVUL.002G126000 [PHVUL.002G126000].

gamma-glutamyl cycle
- H2O + L-cysteinylglycine → glycine + L-cysteine in the cytosol. membrane alanyl aminopeptidase (EC 3.4.13.18), no gene assigned.

L-phenylalanine biosynthesis III (cytosolic, plants)
- L-tyrosine + 3-phenyl-2-oxopropanoate ⇌ L-phenylalanine + 3-(4-hydroxyphenyl)pyruvate in the cytosol. Aminotransferase (EC 2.6.1.57), encoded by G_PHVUL.011G157500 [PHVUL.011G157500].

abscisic acid degradation by glucosylation
- UDP-alpha-D-glucose + 2-cis-abscisate → UDP + beta-D-glucopyranosyl abscisate in the cytosol. rxn07406 (EC 2.4.1.263), encoded by G_PHVUL.003G047200 [PHVUL.003G047200] or G_PHVUL.003G239700 [PHVUL.003G239700] or G_PHVUL.007G039400 [PHVUL.007G039400] or G_PHVUL.007G039500 [PHVUL.007G039500] or G_PHVUL.007G039600 [PHVUL.007G039600].
- H2O + beta-D-glucopyranosyl abscisate → H+ + D-glucopyranose + 2-cis-abscisate in the cytosol. beta-D-glucopyranosyl abscisate glucohydrolase (EC 3.2.1.175), no gene assigned.

linoleate biosynthesis II (animals)
- 2 H+ + oxygen + 2 a ferrocytochrome b5 + oleoyl-CoA → 2 H2O + linoleoyl-CoA + 2 a ferricytochrome b5 in the cytosol. acyl-CoA,hydrogen donor:oxygen delta12-oxidoreductase (EC 1.14.19.6), encoded by G_PHVUL.007G259500 [PHVUL.007G259500] or G_PHVUL.001G142100 [PHVUL.001G142100].

jasmonic acid biosynthesis
- (+)-7-epi-jasmonate ⇌ (-)-jasmonate in the cytosol. RXN-745, no gene assigned.

chitin biosynthesis
- H2O + alpha,alpha-trehalose → alpha-D-glucopyranose + beta-D-glucopyranose in the cytosol. alpha,alpha-trehalase (EC 3.2.1.28), encoded by G_PHVUL.002G301500 [PHVUL.002G301500].

superpathway of 4-aminobutanoate degradation
- 2-oxoglutarate + 4-aminobutanoate → L-glutamate + succinate semialdehyde in the cytosol. 4-Aminobutanoate:2-oxoglutarate aminotransferase (EC 2.6.1.19), encoded by G_PHVUL.011G024300 [PHVUL.011G024300].
- H2O + NAD+ + succinate semialdehyde → 2 H+ + NADH + succinate in the cytosol. Succinate-semialdehyde:NAD+ oxidoreductase (EC 1.2.1.24), encoded by G_PHVUL.L001681 [PHVUL.L001681] or G_PHVUL.L001881 [PHVUL.L001881] or G_PHVUL.005G048150 [PHVUL.005G048150].

reductive acetyl coenzyme A pathway I (homoacetogenic bacteria)
- ATP + a tetrahydrofolate + formate ⇌ ADP + phosphate + an N10-formyltetrahydrofolate in the cytosol. Formate:tetrahydrofolate ligase (ADP-forming) (EC 6.3.4.3), encoded by G_PHVUL.007G006400 [PHVUL.007G006400].

pyrimidine deoxyribonucleotides dephosphorylation
- H2O + dCTP → H+ + diphosphate + dCMP in the cytosol. dCTP nucleotidohydrolase (EC 3.6.1.12, 3.6.1.65, 3.6.1.9), encoded by G_PHVUL.010G031100 [PHVUL.010G031100] or G_PHVUL.003G187100 [PHVUL.003G187100] or G_PHVUL.003G187033 [PHVUL.003G187033] or G_PHVUL.L001765 [PHVUL.L001765] or G_PHVUL.008G137600 [PHVUL.008G137600] or G_PHVUL.002G303900 [PHVUL.002G303900] or G_PHVUL.007G236950 [PHVUL.007G236950] or G_PHVUL.004G176900 [PHVUL.004G176900] or G_PHVUL.011G014800 [PHVUL.011G014800] or G_PHVUL.003G210800 [PHVUL.003G210800].

L-cysteine biosynthesis I
- acetyl-CoA + L-serine → CoA + O-acetyl-L-serine in the cytosol. serine O-acetyltransferase (EC 2.3.1.30), encoded by G_PHVUL.010G110600 [PHVUL.010G110600] or G_PHVUL.003G269000 [PHVUL.003G269000] or G_PHVUL.008G277800 [PHVUL.008G277800] or G_PHVUL.001G170600 [PHVUL.001G170600] or G_PHVUL.002G114700 [PHVUL.002G114700] or G_PHVUL.006G055200 [PHVUL.006G055200].
- O-acetyl-L-serine + hydrogen sulfide → H+ + acetate + L-cysteine in the cytosol. O3-Acetyl-L-serine acetate-lyase (adding hydrogen sulfide) (EC 2.5.1.47), encoded by G_PHVUL.003G060200 [PHVUL.003G060200] or G_PHVUL.008G061100 [PHVUL.008G061100] or G_PHVUL.008G278600 [PHVUL.008G278600] or G_PHVUL.007G185200 [PHVUL.007G185200] or G_PHVUL.007G057600 [PHVUL.007G057600] or G_PHVUL.007G185100 [PHVUL.007G185100] or G_PHVUL.001G107500 [PHVUL.001G107500] or G_PHVUL.006G099100 [PHVUL.006G099100] or G_PHVUL.002G045200 [PHVUL.002G045200].

L-glutamate degradation IV
- pyruvate + 4-aminobutanoate → L-alanine + succinate semialdehyde in the cytosol. 4-aminobutanoate:pyruvate aminotransferase (EC 2.6.1.96), encoded by G_PHVUL.011G024300 [PHVUL.011G024300].

NADH repair (prokaryotes)
- ADP + (S)-NADHX ⇌ H+ + phosphate + NADH + AMP in the cytosol. (6S)-6beta-hydroxy-1,4,5,6-tetrahydronicotinamide-adenine-dinucleotide hydro-lyase (ADP-hydrolysing; NADH-forming) (EC 4.2.1.136), encoded by G_PHVUL.003G091700 [PHVUL.003G091700].

pyrimidine deoxyribonucleotides biosynthesis from CTP
- H2O + dCDP ⇌ H+ + phosphate + dCMP in the cytosol. dCDP nucleotidohydrolase (EC 3.6.1.6), encoded by G_PHVUL.002G120700 [PHVUL.002G120700] or G_PHVUL.002G084900 [PHVUL.002G084900] or G_PHVUL.006G017211 [PHVUL.006G017211] or G_PHVUL.001G096900 [PHVUL.001G096900] or G_PHVUL.001G100100 [PHVUL.001G100100] or G_PHVUL.001G099900 [PHVUL.001G099900] or G_PHVUL.004G077550 [PHVUL.004G077550] or G_PHVUL.003G279000 [PHVUL.003G279000] or G_PHVUL.003G202500 [PHVUL.003G202500].
- H+ + H2O + dCMP ⇌ ammonium + dUMP in the cytosol. dCMP aminohydrolase (EC 3.5.4.12), encoded by G_PHVUL.003G211300 [PHVUL.003G211300].

purine nucleobases degradation I (anaerobic)
- H2O + an N10-formyltetrahydrofolate → H+ + a tetrahydrofolate + formate in the cytosol. 10-Formyltetrahydrofolate amidohydrolase (EC 3.5.1.10), encoded by G_PHVUL.003G221600 [PHVUL.003G221600] or G_PHVUL.002G057400 [PHVUL.002G057400].

L-ornithine biosynthesis II
- ATP + L-glutamate → ADP + gamma-L-glutamyl 5-phosphate in the cytosol. ATP:L-glutamate 5-phosphotransferase (EC 2.7.2.11), encoded by G_PHVUL.010G015400 [PHVUL.010G015400] or G_PHVUL.008G230300 [PHVUL.008G230300] or G_PHVUL.008G115100 [PHVUL.008G115100] or G_PHVUL.001G236900 [PHVUL.001G236900].
- H+ + NADPH + gamma-L-glutamyl 5-phosphate → phosphate + NADP+ + L-glutamate-5-semialdehyde in the cytosol. L-Glutamate-5-semialdehyde:NADP+ 5-oxidoreductase (phosphorylationg) (EC 1.2.1.41), encoded by G_PHVUL.010G015400 [PHVUL.010G015400] or G_PHVUL.008G230300 [PHVUL.008G230300] or G_PHVUL.008G115100 [PHVUL.008G115100] or G_PHVUL.001G236900 [PHVUL.001G236900].

glutathione biosynthesis
- ATP + L-glutamate + L-cysteine → H+ + ADP + phosphate + gamma-L-glutamyl-L-cysteine in the cytosol. L-Glutamate:L-cysteine gamma-ligase (ADP-forming) (EC 6.3.2.2), encoded by G_PHVUL.002G157600 [PHVUL.002G157600] or G_PHVUL.002G289200 [PHVUL.002G289200].
- ATP + glycine + gamma-L-glutamyl-L-cysteine → H+ + ADP + phosphate + glutathione in the cytosol. gamma-L-Glutamyl-L-cysteine:glycine ligase (ADP-forming) (EC 6.3.2.3), encoded by G_PHVUL.006G094500 [PHVUL.006G094500] or G_PHVUL.006G094600 [PHVUL.006G094600] or G_PHVUL.006G094700 [PHVUL.006G094700].

thiamine diphosphate biosynthesis III (Staphylococcus)
- H2O + thiamine phosphate → phosphate + thiamine in the cytosol. thiamin phosphatase, extracellular (EC 3.1.3.100), no gene assigned.

ajugose biosynthesis II (galactinol-independent)
- 2 raffinose → sucrose + stachyose in the cytosol. RXN-8287 (EC 2.4.1.-), encoded by G_PHVUL.001G255500 [PHVUL.001G255500].

L-isoleucine degradation I
- CoA + NAD+ + (S)-3-methyl-2-oxopentanoate ⇌ NADH + CO2 + 2-methylbutanoyl-CoA in the cytosol. 2KETO-3METHYLVALERATE-RXN (EC 1.2.1.25), no gene assigned.
- CoA + 2-methylacetoacetyl-CoA ⇌ acetyl-CoA + propanoyl-CoA in the cytosol. Propanoyl-CoA:acetyl-CoA C-acyltransferase (EC 2.3.1.16), no gene assigned.

detoxification of reactive carbonyls in chloroplasts
- H+ + NADPH + (E)-2-pentenal → NADP+ + (E)-2-pentenol in the cytosol. RXN-12297 (EC 1.1.1.-), encoded by G_PHVUL.010G016600 [PHVUL.010G016600] or G_PHVUL.010G016900 [PHVUL.010G016900] or G_PHVUL.010G017000 [PHVUL.010G017000] or G_PHVUL.010G017400 [PHVUL.010G017400] or G_PHVUL.010G016700 [PHVUL.010G016700] or G_PHVUL.010G017200 [PHVUL.010G017200] or G_PHVUL.010G017300 [PHVUL.010G017300] or G_PHVUL.010G016800 [PHVUL.010G016800] or G_PHVUL.010G017100 [PHVUL.010G017100] or G_PHVUL.003G033300 [PHVUL.003G033300] or G_PHVUL.003G091300 [PHVUL.003G091300] or G_PHVUL.011G007600 [PHVUL.011G007600] or G_PHVUL.007G180800 [PHVUL.007G180800] or G_PHVUL.001G109700 [PHVUL.001G109700] or G_PHVUL.006G092800 [PHVUL.006G092800] or G_PHVUL.006G095500 [PHVUL.006G095500].

reactive oxygen species degradation
- 2 glutathione + hydrogen peroxide → 2 H2O + glutathione disulfide in the cytosol. Glutathione:hydrogen-peroxide oxidoreductase (EC 1.11.1.9), encoded by G_PHVUL.007G169601 [PHVUL.007G169601] or G_PHVUL.001G149000 [PHVUL.001G149000] or G_PHVUL.006G020800 [PHVUL.006G020800] or G_PHVUL.002G157200 [PHVUL.002G157200].

coniferin metabolism
- H2O + coniferin → coniferyl alcohol + D-glucopyranose in the cytosol. Coniferin beta-D-glucosidase (EC 3.2.1.126), no gene assigned.

4-hydroxyindole-3-carbonyl nitrile biosynthesis
- (E)-(indol-3-yl)acetaldehyde oxime ⇌ H2O + (indole-3-yl)acetonitrile in the cytosol. (indol-3-yl)acetaldehyde-oxime hydro-lyase (EC 4.99.1.6), encoded by G_PHVUL.002G126000 [PHVUL.002G126000].

superpathway of cytosolic glycolysis (plants), pyruvate dehydrogenase and TCA cycle
- NAD+ + D-threo-isocitrate → NADH + CO2 + 2-oxoglutarate in the cytosol. Beta-ketoglutaric-isocitric carboxylase (EC 1.1.1.286, 1.1.1.41), encoded by G_PHVUL.003G268900 [PHVUL.003G268900] or G_PHVUL.008G291500 [PHVUL.008G291500] or G_PHVUL.007G150400 [PHVUL.007G150400] or G_PHVUL.002G114600 [PHVUL.002G114600].
- CoA + NAD+ + 2-oxoglutarate → NADH + CO2 + succinyl-CoA in the cytosol. 2OXOGLUTARATEDEH-RXN (EC 1.2.1.-), no gene assigned.

L-tyrosine biosynthesis II
- 2-oxoglutarate + L-arogenate ⇌ L-glutamate + prephenate in the cytosol. L-arogenate:2-oxoglutarate aminotransferase (EC 2.6.1.79), no gene assigned.
- NADP+ + L-arogenate → L-tyrosine + NADPH + CO2 in the cytosol. L-arogenate:NAD+ oxidoreductase (EC 1.3.1.78), encoded by G_PHVUL.003G178200 [PHVUL.003G178200] or G_PHVUL.001G247200 [PHVUL.001G247200].

stachyose degradation
- H2O + stachyose → alpha-D-galactopyranose + raffinose in the cytosol. R03634 (EC 3.2.1.22), encoded by G_PHVUL.008G282600 [PHVUL.008G282600] or G_PHVUL.001G135200 [PHVUL.001G135200] or G_PHVUL.006G135500 [PHVUL.006G135500].
- H2O + raffinose → sucrose + alpha-D-galactopyranose in the cytosol. R06070 (EC 3.2.1.-), no gene assigned.

superpathway of acetate utilization and formation
- ATP + CoA + acetate → acetyl-CoA + AMP + diphosphate in the cytosol. Acetate:CoA ligase (AMP-forming) (EC 6.2.1.1), encoded by G_PHVUL.003G111400 [PHVUL.003G111400] or G_PHVUL.009G191300 [PHVUL.009G191300] or G_PHVUL.001G097800 [PHVUL.001G097800] or G_PHVUL.006G122900 [PHVUL.006G122900] or G_PHVUL.002G235900 [PHVUL.002G235900] or G_PHVUL.002G237900 [PHVUL.002G237900].

S-methyl-L-methionine cycle
- S-adenosyl-L-methionine + L-methionine → S-adenosyl-L-homocysteine + S-methyl-L-methionine in the cytosol. S-Adenosyl-L-methionine:L-methionine S-methyltransferase (EC 2.1.1.12), encoded by G_PHVUL.006G221800 [PHVUL.006G221800] or G_PHVUL.002G310900 [PHVUL.002G310900].

Biotin metabolism
- 2 S-adenosyl-L-methionine + dethiobiotin + 2 a reduced [2Fe-2S] ferredoxin + a sulfurated → 2 L-methionine + biotin + 2 5'-deoxyadenosine + 2 an oxidized [2Fe-2S] ferredoxin + an unsulfurated in the cytosol. 2.8.1.6-RXN, encoded by G_PHVUL.002G311600 [PHVUL.002G311600] or G_PHVUL.002G008200 [PHVUL.002G008200] or G_PHVUL.011G023300 [PHVUL.011G023300] or G_PHVUL.011G080850 [PHVUL.011G080850] or G_PHVUL.003G127900 [PHVUL.003G127900].

Lysine biosynthesis
- 2-oxoglutarate + L-2-aminoadipate → L-glutamate + 2-oxoadipate in the cytosol. 2-AMINOADIPATE-AMINOTRANSFERASE-RXN (EC 2.6.1.39), no gene assigned.

lipoate salvage I
- a [lipoyl-carrier protein]-L-lysine + (lipoyl)adenylate ⇌ 2 H+ + AMP + a [lipoyl-carrier protein]-N6-[(R)-lipoyl]-L-lysine in the cytosol. ATP:lipoate adenylyltransferase, encoded by G_PHVUL.008G037200 [PHVUL.008G037200].

geranyl acetate biosynthesis
- H2O + geranyl acetate → H+ + acetate + geraniol in the cytosol. RXN-9194 (EC 3.1.1.-), no gene assigned.
- acetyl-CoA + geraniol → CoA + geranyl acetate in the cytosol. RXN-9192 (EC 2.3.1.84), encoded by G_PHVUL.010G014300 [PHVUL.010G014300] or G_PHVUL.010G014100 [PHVUL.010G014100] or G_PHVUL.004G082800 [PHVUL.004G082800].

superpathway of fatty acid biosynthesis initiation (E. coli)
- acetyl-CoA + a [carboxyl-carrier protein dimer]-N6-carboxybiotinyl-L-lysine → a [biotin carboxyl-carrier-protein dimer]-N6-biotinyl-L-lysine + malonyl-CoA in the cytosol. RXN0-5055 (EC 2.1.3.15), no gene assigned.
- a soluble [acyl-carrier protein] + malonyl-CoA → CoA + a malonyl-[acp] in the cytosol. malonyl-ACP:[acyl-carrier-protein] transferase (EC 2.3.1.39, 2.3.1.85, 2.3.1.86), encoded by G_PHVUL.006G073300 [PHVUL.006G073300].

guadinomine B biosynthesis
- ATP + hydrogencarbonate → ADP + carboxyphosphate in the cytosol. RXN-16909, encoded by G_PHVUL.009G147600 [PHVUL.009G147600] or G_PHVUL.005G137400 [PHVUL.005G137400].
- ammonium + carboxyphosphate → 2 H+ + phosphate + carbamate in the cytosol. RXN-16910, encoded by G_PHVUL.009G147600 [PHVUL.009G147600] or G_PHVUL.005G137400 [PHVUL.005G137400].

superpathway of D-myo-inositol (1,4,5)-trisphosphate metabolism
- H2O + 1D-myo-inositol 4-monophosphate → phosphate + myo-inositol in the cytosol. myo-Inositol 4-phosphate phosphahydrolase (EC 3.1.3.25), no gene assigned.
- H2O + D-myo-inositol (1,3,4,5)-tetrakisphosphate → phosphate + D-myo-inositol (1,3,4)-trisphosphate in the cytosol. D-myo-Inositol 1,3,4,5-tetrakisphosphate 5-phosphohydrolase (EC 3.1.3.56), encoded by G_PHVUL.003G228700 [PHVUL.003G228700] or G_PHVUL.003G074300 [PHVUL.003G074300] or G_PHVUL.002G005300 [PHVUL.002G005300].

Steroid hormone biosynthesis
- NADP+ + testosterone ⇌ H+ + NADPH + androst-4-ene-3,17-dione in the cytosol. 1.1.1.64-RXN, encoded by G_PHVUL.001G216100 [PHVUL.001G216100] or G_PHVUL.001G216200 [PHVUL.001G216200] or G_PHVUL.001G216000 [PHVUL.001G216000] or G_PHVUL.009G067700 [PHVUL.009G067700].

L-methionine degradation I (to L-homocysteine)
- S-adenosyl-L-homocysteine + H2O → adenosine + L-homocysteine in the cytosol. S-Adenosyl-L-homocysteine hydrolase (EC 3.3.1.1), encoded by G_PHVUL.003G051200 [PHVUL.003G051200] or G_PHVUL.001G266500 [PHVUL.001G266500].

purine nucleotides degradation II (aerobic)
- H2O + AMP → phosphate + adenosine in the cytosol. Adenosine 5'-monophosphate phosphohydrolase (EC 3.1.3.5), encoded by G_PHVUL.002G045800 [PHVUL.002G045800] or G_PHVUL.007G137100 [PHVUL.007G137100] or G_PHVUL.007G056000 [PHVUL.007G056000] or G_PHVUL.008G089100 [PHVUL.008G089100] or G_PHVUL.005G157500 [PHVUL.005G157500] or G_PHVUL.009G058000 [PHVUL.009G058000] or G_PHVUL.009G231200 [PHVUL.009G231200] or G_PHVUL.009G220400 [PHVUL.009G220400] or G_PHVUL.003G122300 [PHVUL.003G122300] or G_PHVUL.003G152500 [PHVUL.003G152500] or G_PHVUL.003G059600 [PHVUL.003G059600] or G_PHVUL.010G137700 [PHVUL.010G137700].
- H+ + H2O + adenosine ⇌ ammonium + inosine in the cytosol. Adenosine aminohydrolase (EC 3.5.4.4), encoded by G_PHVUL.003G077000 [PHVUL.003G077000] or G_PHVUL.007G001000 [PHVUL.007G001000] or G_PHVUL.006G151100 [PHVUL.006G151100].

methylglyoxal degradation VI
- 2 an oxidized c-type cytochrome + (R)-lactate ⇌ 2 H+ + 2 a reduced c-type cytochrome + pyruvate in the cytosol. (R)-lactate:ferricytochrome-c 2-oxidoreductase (EC 1.1.2.4), encoded by G_PHVUL.001G199000 [PHVUL.001G199000].

Nicotinate and nicotinamide metabolism
- H+ + ATP + beta-nicotinamide D-ribonucleotide ⇌ NAD+ + diphosphate in the cytosol. 2.7.7.1-RXN, encoded by G_PHVUL.008G279200 [PHVUL.008G279200].

L-arginine degradation VII (arginase 3 pathway)
- H2O + L-arginine → L-ornithine + urea in the cytosol. L-Arginine amidinohydrolase (EC 3.5.3.1), encoded by G_PHVUL.010G081600 [PHVUL.010G081600].

Nitrogen metabolism
- carbonic acid ⇌ H2O + CO2 in the cytosol. Carbonic acid hydro-lyase (EC 4.2.1.1), encoded by G_PHVUL.010G069300 [PHVUL.010G069300] or G_PHVUL.003G060400 [PHVUL.003G060400] or G_PHVUL.009G178900 [PHVUL.009G178900] or G_PHVUL.005G133000 [PHVUL.005G133000] or G_PHVUL.005G133400 [PHVUL.005G133400] or G_PHVUL.011G081900 [PHVUL.011G081900] or G_PHVUL.008G181400 [PHVUL.008G181400] or G_PHVUL.004G013500 [PHVUL.004G013500] or G_PHVUL.007G151500 [PHVUL.007G151500] or G_PHVUL.007G151300 [PHVUL.007G151300] or G_PHVUL.007G152600 [PHVUL.007G152600] or G_PHVUL.001G180900 [PHVUL.001G180900] or G_PHVUL.001G129100 [PHVUL.001G129100] or G_PHVUL.006G202600 [PHVUL.006G202600] or G_PHVUL.002G071200 [PHVUL.002G071200].

toxoflavin biosynthesis
- H+ + H2O + 2,5-diamino-6-(5-phospho-D-ribosylamino)pyrimidin-4(3H)-one → ammonium + 5-amino-6-(5-phospho-D-ribosylamino)uracil in the cytosol. 2,5-Diamino-6-hydroxy-4-(5-phosphoribosylamino)-pyrimidine (EC 3.5.4.26), encoded by G_PHVUL.010G097500 [PHVUL.010G097500].
- H+ + NADPH + 5-amino-6-(5-phospho-D-ribosylamino)uracil → NADP+ + 5-amino-6-(5-phospho-D-ribitylamino)uracil in the cytosol. 5-amino-6-(5-phosphoribitylamino)uracil:NADP+ 1'-oxidoreductase (EC 1.1.1.193), encoded by G_PHVUL.008G053900 [PHVUL.008G053900].

heterolactic fermentation
- ATP + beta-D-fructofuranose → H+ + ADP + beta-D-fructofuranose 6-phosphate in the cytosol. ATP:D-fructose 6-phosphotransferase (EC 2.7.1.4), encoded by G_PHVUL.010G006700 [PHVUL.010G006700] or G_PHVUL.003G040700 [PHVUL.003G040700] or G_PHVUL.003G231300 [PHVUL.003G231300] or G_PHVUL.005G153300 [PHVUL.005G153300] or G_PHVUL.011G053800 [PHVUL.011G053800] or G_PHVUL.011G023700 [PHVUL.011G023700] or G_PHVUL.008G234800 [PHVUL.008G234800] or G_PHVUL.008G073900 [PHVUL.008G073900] or G_PHVUL.004G123400 [PHVUL.004G123400] or G_PHVUL.007G113500 [PHVUL.007G113500] or G_PHVUL.007G065200 [PHVUL.007G065200] or G_PHVUL.007G178600 [PHVUL.007G178600] or G_PHVUL.002G034000 [PHVUL.002G034000].

indolmycin biosynthesis
- pyruvate + L-tryptophan ⇌ L-alanine + (indol-3-yl)pyruvate in the cytosol. L-tryptophan:pyruvate aminotransferase (EC 2.6.1.99), encoded by G_PHVUL.003G203500 [PHVUL.003G203500] or G_PHVUL.009G175300 [PHVUL.009G175300] or G_PHVUL.005G173300 [PHVUL.005G173300] or G_PHVUL.002G059200 [PHVUL.002G059200].

chlorophyll a degradation I
- H2O + chlorophyll a → H+ + chlorophyllide a + phytol in the cytosol. chlorophyll chlorophyllidohydrolase (EC 3.1.1.14), no gene assigned.

adenosylcobalamin biosynthesis II (aerobic)
- ATP + riboflavin → H+ + ADP + FMN in the cytosol. ATP:riboflavin 5'-phosphotransferase (EC 2.7.1.26), encoded by G_PHVUL.005G095600 [PHVUL.005G095600] or G_PHVUL.002G222300 [PHVUL.002G222300].

Benzoate degradation
- H+ + acetoacetyl-CoA + NADPH → NADP+ + (S)-3-hydroxybutanoyl-CoA in the cytosol. 3-HYDROXYBUTYRYL-COA-DEHYDROGENASE-RXN (EC 1.1.1.157), encoded by G_PHVUL.011G160900 [PHVUL.011G160900].

Alanine, aspartate and glutamate metabolism
- 2 H2O + NAD+ + (S)-1-pyrroline-5-carboxylate → H+ + L-glutamate + NADH in the cytosol. L-1-Pyrroline-5-carboxylate:NAD+ oxidoreductase, encoded by G_PHVUL.010G015400 [PHVUL.010G015400] or G_PHVUL.003G192100 [PHVUL.003G192100] or G_PHVUL.008G230300 [PHVUL.008G230300] or G_PHVUL.008G115100 [PHVUL.008G115100] or G_PHVUL.001G236900 [PHVUL.001G236900].
- 2 H+ + NADPH + ammonia + 2-oxoglutarate → H2O + L-glutamate + NADP+ in the cytosol. L-Glutamate:NADP+ oxidoreductase (deaminating), encoded by G_PHVUL.009G053900 [PHVUL.009G053900] or G_PHVUL.001G076400 [PHVUL.001G076400].

L-asparagine biosynthesis II
- ATP + ammonium + L-aspartate → H+ + AMP + diphosphate + L-asparagine in the cytosol. L-Aspartate:ammonia ligase (AMP-forming) (EC 6.3.1.1), encoded by G_PHVUL.008G259900 [PHVUL.008G259900] or G_PHVUL.001G252200 [PHVUL.001G252200] or G_PHVUL.006G069300 [PHVUL.006G069300] or G_PHVUL.002G101900 [PHVUL.002G101900].

trehalose degradation VI (periplasmic)
- alpha-D-glucopyranose ⇌ beta-D-glucopyranose in the cytosol. alpha-D-Glucose 1-epimerase (EC 5.1.3.3), encoded by G_PHVUL.003G191500 [PHVUL.003G191500] or G_PHVUL.008G042600 [PHVUL.008G042600] or G_PHVUL.004G027000 [PHVUL.004G027000] or G_PHVUL.004G150200 [PHVUL.004G150200] or G_PHVUL.004G061900 [PHVUL.004G061900] or G_PHVUL.008G007500 [PHVUL.008G007500].

pyruvate fermentation to acetate VIII
- H2O + NADP+ + acetaldehyde → 2 H+ + NADPH + acetate in the cytosol. Acetaldehyde:NADP+ oxidoreductase (EC 1.2.1.4), encoded by G_PHVUL.002G314000 [PHVUL.002G314000] or G_PHVUL.002G072100 [PHVUL.002G072100] or G_PHVUL.002G314100 [PHVUL.002G314100] or G_PHVUL.004G162300 [PHVUL.004G162300] or G_PHVUL.004G162200 [PHVUL.004G162200].

glycogen biosynthesis I (from ADP-D-Glucose)
- H+ + ATP + alpha-D-glucopyranose 1-phosphate → diphosphate + ADP-alpha-D-glucose in the cytosol. ATP:alpha-D-glucose-1-phosphate adenyltransferase (EC 2.7.7.27), encoded by G_PHVUL.003G076500 [PHVUL.003G076500] or G_PHVUL.009G059800 [PHVUL.009G059800] or G_PHVUL.009G023100 [PHVUL.009G023100] or G_PHVUL.011G044000 [PHVUL.011G044000] or G_PHVUL.008G284000 [PHVUL.008G284000] or G_PHVUL.001G012500 [PHVUL.001G012500] or G_PHVUL.001G219900 [PHVUL.001G219900].

UTP and CTP dephosphorylation I
- H2O + CMP → phosphate + cytidine in the cytosol. Cytidine-5'-monophosphate phosphohydrolase (EC 3.1.3.91), encoded by G_PHVUL.002G045800 [PHVUL.002G045800] or G_PHVUL.007G137100 [PHVUL.007G137100] or G_PHVUL.007G056000 [PHVUL.007G056000] or G_PHVUL.008G089100 [PHVUL.008G089100] or G_PHVUL.005G157500 [PHVUL.005G157500] or G_PHVUL.009G058000 [PHVUL.009G058000] or G_PHVUL.009G231200 [PHVUL.009G231200] or G_PHVUL.009G220400 [PHVUL.009G220400] or G_PHVUL.003G122300 [PHVUL.003G122300] or G_PHVUL.003G152500 [PHVUL.003G152500] or G_PHVUL.003G059600 [PHVUL.003G059600] or G_PHVUL.010G137700 [PHVUL.010G137700].
- H2O + UMP → phosphate + uridine in the cytosol. Uridine 5'-monophosphate phosphohydrolase (EC 3.1.3.5), encoded by G_PHVUL.002G045800 [PHVUL.002G045800] or G_PHVUL.007G137100 [PHVUL.007G137100] or G_PHVUL.007G056000 [PHVUL.007G056000] or G_PHVUL.008G089100 [PHVUL.008G089100] or G_PHVUL.005G157500 [PHVUL.005G157500] or G_PHVUL.009G058000 [PHVUL.009G058000] or G_PHVUL.009G231200 [PHVUL.009G231200] or G_PHVUL.009G220400 [PHVUL.009G220400] or G_PHVUL.003G122300 [PHVUL.003G122300] or G_PHVUL.003G152500 [PHVUL.003G152500] or G_PHVUL.003G059600 [PHVUL.003G059600] or G_PHVUL.010G137700 [PHVUL.010G137700].

oxygenic photosynthesis
- H+ + NADP+ + 2 a reduced ferredoxin [iron-sulfur] cluster ⇌ NADPH + 2 an oxidized ferredoxin [iron-sulfur] cluster in the cytosol. NADP+:ferredoxin oxidoreductase (EC 1.18.1.2), encoded by G_PHVUL.003G263200 [PHVUL.003G263200] or G_PHVUL.006G128400 [PHVUL.006G128400] or G_PHVUL.002G108000 [PHVUL.002G108000].

L-methionine biosynthesis II (plants)
- L-cysteine + O-phospho-L-homoserine → phosphate + L-cystathionine in the cytosol. CYSPH-RXN (EC 2.5.1.48), no gene assigned.

C4 photosynthetic carbon assimilation cycle, NADP-ME type
- NADP+ + (S)-malate ⇌ H+ + NADPH + oxaloacetate in the cytosol. (S)-Malate:NADP+ oxidoreductase (EC 1.1.1.82), encoded by G_PHVUL.004G103100 [PHVUL.004G103100] or G_PHVUL.010G145500 [PHVUL.010G145500] or G_PHVUL.009G111500 [PHVUL.009G111500] or G_PHVUL.005G166400 [PHVUL.005G166400] or G_PHVUL.004G170800 [PHVUL.004G170800] or G_PHVUL.007G140600 [PHVUL.007G140600] or G_PHVUL.002G309600 [PHVUL.002G309600].
- ATP + phosphate + pyruvate ⇌ H+ + AMP + diphosphate + phosphoenolpyruvate in the cytosol. ATP:pyruvate,orthophosphate phosphotransferase (EC 2.7.9.1), encoded by G_PHVUL.003G098200 [PHVUL.003G098200].

biochanin A conjugates interconversion
- UDP-alpha-D-glucose + biochanin-A → UDP + biochanin A-7-O-glucoside in the cytosol. UDP-glucose:isoflavone 7-O-beta-D-glucosyltransferase (EC 2.4.1.170), encoded by G_PHVUL.004G104100 [PHVUL.004G104100] or G_PHVUL.004G104200 [PHVUL.004G104200] or G_PHVUL.004G103900 [PHVUL.004G103900].
- H2O + biochanin A-7-O-glucoside → H+ + biochanin-A + D-glucopyranose in the cytosol. RXN-4705, no gene assigned.

trehalose biosynthesis VII
- UDP-alpha-D-glucose + D-glucopyranose ⇌ H+ + UDP + alpha,alpha-trehalose in the cytosol. RXN-9613, encoded by G_PHVUL.010G151400 [PHVUL.010G151400].

biotin biosynthesis I
- S-adenosyl-L-methionine + H+ + dethiobiotin + 2 a reduced [2Fe-2S] ferredoxin + a sulfurated ⇌ L-methionine + 5'-deoxyadenosine + 2 an oxidized [2Fe-2S] ferredoxin + an unsulfurated + 9-mercaptodethiobiotin in the cytosol. RXN-17472, encoded by G_PHVUL.003G127900 [PHVUL.003G127900] or G_PHVUL.011G080850 [PHVUL.011G080850] or G_PHVUL.011G023300 [PHVUL.011G023300] or G_PHVUL.002G008200 [PHVUL.002G008200] or G_PHVUL.002G311600 [PHVUL.002G311600].
- S-adenosyl-L-methionine + 9-mercaptodethiobiotin ⇌ H+ + L-methionine + biotin + 5'-deoxyadenosine in the cytosol. RXN-17473, encoded by G_PHVUL.003G127900 [PHVUL.003G127900] or G_PHVUL.011G080850 [PHVUL.011G080850] or G_PHVUL.011G023300 [PHVUL.011G023300] or G_PHVUL.002G008200 [PHVUL.002G008200] or G_PHVUL.002G311600 [PHVUL.002G311600].

L-glutamate biosynthesis III
- H2O + L-glutamate + NADP+ ⇌ H+ + NADPH + ammonium + 2-oxoglutarate in the cytosol. L-Glutamate:NADP+ oxidoreductase (deaminating) (EC 1.4.1.4), encoded by G_PHVUL.010G141900 [PHVUL.010G141900] or G_PHVUL.010G142000 [PHVUL.010G142000] or G_PHVUL.003G225100 [PHVUL.003G225100].

2-oxoisovalerate decarboxylation to isobutanoyl-CoA
- NAD+ + an [apo BCAA dehydrogenase E2 protein] N6-dihydrolipoyl-L-lysine ⇌ H+ + NADH + a [BCAA dehydrogenase E2 protein] N6-lipoyl-L-lysine in the cytosol. RXN-7719 (EC 1.8.1.4), encoded by G_PHVUL.009G254900 [PHVUL.009G254900] or G_PHVUL.003G112300 [PHVUL.003G112300] or G_PHVUL.003G118800 [PHVUL.003G118800].

cuticular wax biosynthesis
- an oxidized electron carrier + a secondary alcohol → a reduced two electron carrier + a ketone in the cytosol. RXN-1023 (EC 1.1.99.-), no gene assigned.

L-alanine biosynthesis I
- 2-oxoglutarate + L-valine ⇌ L-glutamate + 3-methyl-2-oxobutanoate in the cytosol. L-Valine:2-oxoglutarate aminotransferase (EC 2.6.1.42), no gene assigned.

urea degradation II
- 2 H+ + H2O + urea → CO2 + 2 ammonium in the cytosol. Urea amidohydrolase (EC 3.5.1.5), encoded by G_PHVUL.001G260000 [PHVUL.001G260000].

superpathway of L-arginine and L-ornithine degradation
- H+ + L-ornithine → CO2 + putrescine in the cytosol. L-Ornithine carboxy-lyase (EC 4.1.1.17), encoded by G_PHVUL.009G020500 [PHVUL.009G020500] or G_PHVUL.009G020400 [PHVUL.009G020400].

pyruvate fermentation to ethanol II
- H+ + pyruvate → CO2 + acetaldehyde in the cytosol. Pyruvate carboxy-lyase (EC 4.1.1.1), encoded by G_PHVUL.006G177600 [PHVUL.006G177600] or G_PHVUL.008G095400 [PHVUL.008G095400] or G_PHVUL.010G078000 [PHVUL.010G078000].

beta-Alanine metabolism
- H+ + malonyl-CoA → acetyl-CoA + CO2 in the cytosol. Malonyl-CoA carboxy-lyase (EC 4.1.1.9), encoded by G_PHVUL.006G146200 [PHVUL.006G146200].

NADPH repair (eukaryotes)
- ATP + (S)-NADPHX ⇌ H+ + ADP + phosphate + NADPH in the cytosol. (6S)-6beta-hydroxy-1,4,5,6-tetrahydronicotinamide-adenine-dinucleotide-phosphate hydro-lyase (ATP-hydrolysing; NADPH-forming) (EC 4.2.1.93), encoded by G_PHVUL.003G091700 [PHVUL.003G091700].

L-threonine degradation V
- L-threonine → ammonium + 2-oxobutanoate in the cytosol. L-threonine ammonia-lyase (EC 4.3.1.19), encoded by G_PHVUL.007G225400 [PHVUL.007G225400].

matairesinol biosynthesis
- NAD+ + (-)-secoisolariciresinol → H+ + NADH + (3R,4R)-3,4-bis(4-hydroxy-3-methoxybenzyl)tetrahydro-2-furanol in the cytosol. RXN-8680, encoded by G_PHVUL.008G022500 [PHVUL.008G022500].
- NAD+ + (3R,4R)-3,4-bis(4-hydroxy-3-methoxybenzyl)tetrahydro-2-furanol → H+ + NADH + (-)-matairesinol in the cytosol. RXN-8681, encoded by G_PHVUL.008G022500 [PHVUL.008G022500].

L-pipecolate biosynthesis
- 2-oxoglutarate + L-lysine ⇌ L-glutamate + 6-amino-2-oxohexanoate in the cytosol. RXN66-565 (EC 2.6.1.-), no gene assigned.

superpathway of pyrimidine ribonucleosides salvage
- ATP + CMP ⇌ ADP + CDP in the cytosol. ATP:CMP phosphotransferase (EC 2.7.4.14, 2.7.4.25), encoded by G_PHVUL.010G040800 [PHVUL.010G040800] or G_PHVUL.011G004800 [PHVUL.011G004800].
- ATP + CDP → ADP + CTP in the cytosol. ATP:nucleoside-diphosphate phosphatransferase (EC 2.7.4.6), encoded by G_PHVUL.002G297900 [PHVUL.002G297900] or G_PHVUL.003G208500 [PHVUL.003G208500] or G_PHVUL.010G128100 [PHVUL.010G128100] or G_PHVUL.010G045400 [PHVUL.010G045400].

Rapoport-Luebering glycolytic shunt
- 2,3-diphospho-D-glycerate + a [protein]-L-histidine ⇌ a [protein]-Npi-phospho-L-histidine + 3-phospho-D-glycerate in the cytosol. RXN-15511, encoded by G_PHVUL.009G029000 [PHVUL.009G029000] or G_PHVUL.008G171600 [PHVUL.008G171600] or G_PHVUL.004G070300 [PHVUL.004G070300] or G_PHVUL.007G182800 [PHVUL.007G182800] or G_PHVUL.002G261600 [PHVUL.002G261600].

L-threonine biosynthesis
- ATP + L-homoserine → H+ + ADP + O-phospho-L-homoserine in the cytosol. ATP:L-homoserine O-phosphotransferase (EC 2.7.1.39), encoded by G_PHVUL.008G292300 [PHVUL.008G292300].
- H2O + O-phospho-L-homoserine → phosphate + L-threonine in the cytosol. O-Phospho-L-homoserine phospho-lyase (adding water) (EC 4.2.3.1), encoded by G_PHVUL.003G133700 [PHVUL.003G133700] or G_PHVUL.005G156300 [PHVUL.005G156300] or G_PHVUL.007G143850 [PHVUL.007G143850].

UTP and CTP dephosphorylation II
- 2 H2O + CTP → 2 H+ + 2 phosphate + CMP in the cytosol. ATP diphosphohydrolase (phosphate-forming) (EC 3.6.1.5), encoded by G_PHVUL.002G120700 [PHVUL.002G120700] or G_PHVUL.002G084900 [PHVUL.002G084900] or G_PHVUL.006G017211 [PHVUL.006G017211] or G_PHVUL.001G096900 [PHVUL.001G096900] or G_PHVUL.001G100100 [PHVUL.001G100100] or G_PHVUL.001G099900 [PHVUL.001G099900] or G_PHVUL.004G077550 [PHVUL.004G077550] or G_PHVUL.003G279000 [PHVUL.003G279000] or G_PHVUL.003G202500 [PHVUL.003G202500].
- 2 H2O + UTP → 2 H+ + 2 phosphate + UMP in the cytosol. UTP diphosphohydrolase (EC 3.6.1.5), encoded by G_PHVUL.002G120700 [PHVUL.002G120700] or G_PHVUL.002G084900 [PHVUL.002G084900] or G_PHVUL.006G017211 [PHVUL.006G017211] or G_PHVUL.001G096900 [PHVUL.001G096900] or G_PHVUL.001G100100 [PHVUL.001G100100] or G_PHVUL.001G099900 [PHVUL.001G099900] or G_PHVUL.004G077550 [PHVUL.004G077550] or G_PHVUL.003G279000 [PHVUL.003G279000] or G_PHVUL.003G202500 [PHVUL.003G202500].

inosine-5'-phosphate biosynthesis II
- 2 H+ + 5-amino-1-(5-phospho-D-ribosyl)imidazole-4-carboxylate ⇌ 5-amino-1-(5-phospho-beta-D-ribosyl)imidazole + CO2 in the cytosol. 1-(5-Phospho-D-ribosyl)-5-amino-4-imidazolecarboxylate carboxy-lyase (EC 4.1.1.21), encoded by G_PHVUL.007G188800 [PHVUL.007G188800].

pyrimidine deoxyribonucleotides de novo biosynthesis II
- H+ + H2O + dCTP → ammonium + dUTP in the cytosol. dCTP aminohydrolase (EC 3.5.4.13), no gene assigned.

nitrate reduction II (assimilatory)
- H+ + NADH + nitrate → H2O + NAD+ + nitrite in the cytosol. NADH:nitrate oxidoreductase (EC 1.7.1.1), encoded by G_PHVUL.009G121000 [PHVUL.009G121000] or G_PHVUL.008G168000 [PHVUL.008G168000].
- 8 H+ + 6 a reduced ferredoxin [iron-sulfur] cluster + nitrite → 2 H2O + ammonium + 6 an oxidized ferredoxin [iron-sulfur] cluster in the cytosol. ammonia:ferredoxin oxidoreductase (EC 1.7.7.1), encoded by G_PHVUL.003G292100 [PHVUL.003G292100].

L-lysine degradation VI
- (S)-2-amino-6-oxohexanoate ⇌ H+ + H2O + 1-piperideine 6-carboxylate in the cytosol. 2-Aminoadipate 6-semialdehyde, no gene assigned.

superoxide radicals degradation
- 2 hydrogen peroxide → 2 H2O + oxygen in the cytosol. hydrogen-peroxide:hydrogen-peroxide oxidoreductase (EC 1.11.1.21, 1.11.1.6), encoded by G_PHVUL.009G011100 [PHVUL.009G011100] or G_PHVUL.001G001000 [PHVUL.001G001000].

1D-myo-inositol hexakisphosphate biosynthesis I (from Ins(1,4,5)P3)
- ATP + D-myo-inositol (1,4,5,6)-tetrakisphosphate → H+ + ADP + D-myo-inositol 1,3,4,5,6-pentakisphosphate in the cytosol. ATP:1D-myo-inositol-1,4,5-trisphosphate 6-phosphotransferase (EC 2.7.1.151), encoded by G_PHVUL.011G214900 [PHVUL.011G214900].